One subsystem of output (mishakula-group/BioEMMA_article), a genome-scale metabolic model of an organism or community that the file does not name: 16 reactions and 4 genes.

- ATP + 2'-Deoxy-5-hydroxymethylcytidine-5'-diphosphate <=> ADP + 2'-Deoxy-5-hydroxymethylcytidine-5'-triphosphate in the cytosol. ATP:2'-deoxy-5-hydroxymethylcytidine-5'-diphosphate phosphotransferase (EC 2.7.4.6), encoded by GJPNBCKF_01237.
- ADP + 2'-Deoxy-5-hydroxymethylcytidine-5'-diphosphate <=> H+ + ATP + 5-Hydroxymethyldeoxycytidylate in the cytosol. ATP:5-hydroxymethyldeoxycytidylate phosphotransferase (EC 2.7.4.13, 2.7.4.12), encoded by GJPNBCKF_02133.
- ATP + UDP <=> ADP + UTP in the cytosol. ATP:UDP phosphotransferase (EC 2.7.4.6), encoded by GJPNBCKF_01237.
- ATP + GDP <=> ADP + GTP in the cytosol. ATP:GDP phosphotransferase (EC 2.7.4.6), encoded by GJPNBCKF_01237.
- ATP + NDP <=> ADP + NTP in the cytosol. ATP:nucleoside-diphosphate phosphotransferase (EC 2.7.4.6), encoded by GJPNBCKF_01237.
- ATP + CDP <=> ADP + CTP in the cytosol. ATP:CDP phosphotransferase (EC 2.7.4.6), encoded by GJPNBCKF_01237.
- ATP + IDP <=> ADP + ITP in the cytosol. ATP:IDP phosphotransferase (EC 2.7.4.6), encoded by GJPNBCKF_01237.
- H+ + ATP + dAMP <=> ADP + dADP in the cytosol. ATP:dAMP phosphotransferase (EC 2.7.4.3), encoded by GJPNBCKF_02133 or GJPNBCKF_02544.
- ATP + dADP <=> ADP + dATP in the cytosol. ATP:dADP phosphotransferase (EC 2.7.4.6), encoded by GJPNBCKF_01237.
- H+ + ATP + dGMP <=> ADP + dGDP in the cytosol. ATP:(d)GMP phosphotransferase (EC 2.7.4.8), encoded by GJPNBCKF_02133.
- ATP + dGDP <=> ADP + dGTP in the cytosol. ATP:dGDP phosphotransferase (EC 2.7.4.6), encoded by GJPNBCKF_01237.
- H+ + ATP + dTMP <=> ADP + dTDP in the cytosol. ATP:dTMP phosphotransferase (EC 2.7.4.12, 2.7.4.13, 2.7.4.9), encoded by GJPNBCKF_01374 or GJPNBCKF_02133.
- ATP + dTDP <=> ADP + TTP in the cytosol. ATP:dTDP phosphotransferase (EC 2.7.4.6), encoded by GJPNBCKF_01237.
- ATP + dCDP <=> ADP + dCTP in the cytosol. ATP:dCDP phosphotransferase (EC 2.7.4.6), encoded by GJPNBCKF_01237.
- ATP + dUDP <=> ADP + dUTP in the cytosol. ATP:dUDP phosphotransferase (EC 2.7.4.6), encoded by GJPNBCKF_01237.
- ATP + dIDP <=> ADP + dITP in the cytosol. ATP:dIDP phosphotransferase (EC 2.7.4.6), encoded by GJPNBCKF_01237.

Genes: GJPNBCKF_01237, GJPNBCKF_02133, GJPNBCKF_02544, GJPNBCKF_01374

Subsystem: purine deoxyribonucleosides salvage